Organism: Rattus norvegicus
Category: Metabolite Pathway / Metabolic

## Reactions and transport
1. NADH + Dihydroxyacetone phosphate + Hydrogen Ion => NAD + Glycerol 3-phosphate; enzyme: Glycerol-3-phosphate dehydrogenase [NAD(+)], cytoplasmic (Gpd1l)
2. Glycerol 3-phosphate + cis-Vaccenoyl-CoA => Coenzyme A + LPA(18:1(11Z)/0:0); enzyme: Glycerol-3-phosphate acyltransferase 2, mitochondrial (Gpat2)
3. Transport: LPA(18:1(11Z)/0:0) [Mitochondrial Outer Membrane] => LPA(18:1(11Z)/0:0) [Endoplasmic Reticulum Membrane]
4. gamma-Linolenoyl-CoA + LPA(18:1(11Z)/0:0) => Coenzyme A + PA(18:1(11Z)/18:3(6Z,9Z,12Z)); enzyme: 1-acylglycerol-3-phosphate O-acyltransferase 1
5. PA(18:1(11Z)/18:3(6Z,9Z,12Z)) + Water => DG(18:1(11Z)/18:3(6Z,9Z,12Z)/0:0) + Phosphate; enzyme: Lipin 2
6. DG(18:1(11Z)/18:3(6Z,9Z,12Z)/0:0) + Eicosadienoyl-CoA => Coenzyme A + TG(18:1(11Z)/18:3(6Z,9Z,12Z)/20:2(11Z,14Z)); enzyme: Diacylglycerol O-acyltransferase (Dgat1)

## Linked pathways
Glycolysis via Dihydroxyacetone phosphate

## Proteins
Glycerol-3-phosphate dehydrogenase [NAD(+)] (Gpd1l, D3ZAP9); Glycerol-3-phosphate acyltransferase 2, mitochondrial (Gpat2, D3ZI76); 1-acylglycerol-3-phosphate O-acyltransferase 1; Lipin 2; Diacylglycerol O-acyltransferase 1 (Dgat1, Q9ERM3)

## Metabolites
Coenzyme A; DG(18:1(11Z)/18:3(6Z,9Z,12Z)/0:0); Dihydroxyacetone phosphate; Eicosadienoyl-CoA; Glycerol 3-phosphate; Hydrogen Ion; LPA(18:1(11Z)/0:0); NAD; NADH; PA(18:1(11Z)/18:3(6Z,9Z,12Z)); Phosphate; TG(18:1(11Z)/18:3(6Z,9Z,12Z)/20:2(11Z,14Z)); Water; cis-Vaccenoyl-CoA; gamma-Linolenoyl-CoA

## Summary
A triglyceride (TG, triacylglycerol, TAG, or triacylglyceride) is an ester derived from glycerol and three fatty acids. Triglycerides are the main constituents of body fat in humans and other animals, as well as vegetable fat. They are also present in the blood to enable the bidirectional transference of adipose fat and blood glucose from the liver, and are a major component of human skin oils (Wikipedia). De novo biosynthesis of triglycerides is also known as the phosphatidic acid pathway, and it is mainly associated with the liver and adipose tissue. All membrane-localized enzymes are coloured dark green in the image. First, dihydroxyacetone phosphate (or glycerone phosphate) from glycolysis is used by the cytosolic enzyme glycerol-3-phosphate dehydrogenase [NAD(+)] to synthesize sn-glycerol 3-phosphate. Second, the mitochondrial outer membrane enzyme glycerol-3-phosphate acyltransferase esterifies an acyl-group to the sn-1 position of sn-glycerol 3-phosphate to form 1-acyl-sn-glycerol 3-phosphate (lysophosphatidic acid or LPA). The next three steps are localized to the endoplasmic reticulum membrane. The enzyme 1-acyl-sn-glycerol-3-phosphate acyltransferase converts LPA into phosphatidic acid (1,2-diacyl-sn-glycerol 3-phosphate) by esterifying an acyl-group to the sn-2 position of the glycerol backbone. Next, magnesium-dependent phosphatidate phosphatase catalyzes the conversion of phosphatidic acid into diacylglycerol. Last, the enzyme diacylglycerol O-acyltransferase synthesizes triacylglycerol from diacylglycerol and a fatty acyl-CoA.

## References
PMID 15057822, PMID 22673903

Pathway: De Novo Triacylglycerol Biosynthesis TG(18:1(11Z)/18:3(6Z,9Z,12Z)/20:2(11Z,14Z)) (SMP0090189, PW091209)